One subsystem of Path2Models BMID000000142665, a genome-scale metabolic model of Escherichia coli (strain 'clone D i14'): 4 reactions and 7 genes.
The model assigns no subsystems; reactions are grouped by the KEGG pathway of their KEGG reaction, so a group may be only a fragment of its pathway. Arrows are two-way because the pipeline did not curate directions.

- 2,4-Diamino-6-nitrotoluene <-> 2,4-Diamino-6-hydroxylaminotoluene in the intracellular. R08034 (EC 1.12.7.2, 1.12.99.6, 1.2.7.1, 1.2.7.4, 1.2.99.2, 2.1.1.245), encoded by i14_1017 or i14_1018 or i14_3422 or i14_3425.
- H2O + 2-hydroxylamino-4,6-dinitrotoluene + 2 NAD(+) <-> 2 H(+) + 2 NADH(2-) + 2,4,6-trinitrotoluene in the intracellular. R08042 (EC 1.-.-.-), encoded by i14_0638 or i14_0900 or i14_1865.
- 2 H(+) + 2 NADH(2-) + 2,4,6-trinitrotoluene <-> 4-hydroxylamino-2,6-dinitrotoluene + H2O + 2 NAD(+) in the intracellular. R08017 (EC 1.-.-.-), encoded by i14_0638 or i14_0900 or i14_1865.
- 2 H(+) + 2,4,6-trinitrotoluene + 2 NADPH <-> 4-hydroxylamino-2,6-dinitrotoluene + H2O + 2 NADP(+) in the intracellular. R08014 (EC 1.-.-.-, 1.7.1.-), encoded by i14_0638 or i14_0900 or i14_1865.

Subsystem: Nitrotoluene degradation